One subsystem of NL_bin_2_pep (JianfengLiu1/Biohydrogen_GEMs_iMeta), a genome-scale metabolic model of an organism or community that the file does not name: 15 reactions and 17 genes.
The model file names no subsystems; reactions are grouped by the subsystem or pathway that their identifiers have in BiGG, VMH, KEGG or MetaCyc, so a group may be only a fragment of its pathway.

reaction | equation | compartment | EC | gene rule | PMID
Enolase | D-Glycerate 2-phosphate ⇌ H2O + Phosphoenolpyruvate | cytosol | 4.2.1.11 | NL_bin_2_GM000917 or NL_bin_2_GM002214 | -
Pyruvate kinase | ADP + H+ + Phosphoenolpyruvate → ATP + Pyruvate | cytosol | 2.7.1.40 | NL_bin_2_GM001080 | -
Pyruvate dehydrogenase | Coenzyme A + Nicotinamide adenine dinucleotide + Pyruvate → Acetyl-CoA + CO2 + Nicotinamide adenine dinucleotide - reduced | cytosol | 1.2.1.51, 1.2.4.1, 1.8.1.4, 2.3.1.12 | NL_bin_2_GM000989 or (NL_bin_2_GM000988 and NL_bin_2_GM000989) | -
Fructose-bisphosphate aldolase | D-Fructose 1,6-bisphosphate ⇌ Dihydroxyacetone phosphate + Glyceraldehyde 3-phosphate | cytosol | 4.1.2.13 | NL_bin_2_GM001258 or NL_bin_2_GM001922 | -
Triose-phosphate isomerase | Dihydroxyacetone phosphate ⇌ Glyceraldehyde 3-phosphate | cytosol | 5.3.1.1 | NL_bin_2_GM001960 | -
Glyceraldehyde-3-phosphate dehydrogenase | Glyceraldehyde 3-phosphate + Nicotinamide adenine dinucleotide + Phosphate ⇌ 3-Phospho-D-glyceroyl phosphate + H+ + Nicotinamide adenine dinucleotide - reduced | cytosol | 1.2.1.12, 1.2.1.59 | NL_bin_2_GM001512 or NL_bin_2_GM001961 | -
Glyceraldehyde-3-phosphate dehydrogenase (NAD(P)+) (phosphorylating) | 3-Phospho-D-glyceroyl phosphate + H+ + Nicotinamide adenine dinucleotide phosphate - reduced → Glyceraldehyde 3-phosphate + Nicotinamide adenine dinucleotide phosphate + Phosphate | cytosol | 1.2.1.13, 1.2.1.59 | NL_bin_2_GM001512 | -
Phosphoglycerate kinase | 3-Phospho-D-glycerate + ATP ⇌ 3-Phospho-D-glyceroyl phosphate + ADP | cytosol | 2.7.2.3 | NL_bin_2_GM001168 or NL_bin_2_GM001960 | -
Glucose 6 phosphate isomerase | Beta D glucose 6 phosphate ⇌ D-Fructose 6-phosphate | cytosol | 5.3.1.9 | NL_bin_2_GM001394 | -
Glucose-6-phosphate isomerase | D-Glucose 6-phosphate ⇌ D-Fructose 6-phosphate | cytosol | 5.3.1.9 | NL_bin_2_GM001394 | -
Glucose-6-phosphateisomerase,glycosome | Alpha-D-glucose 6 phosphate ⇌ D-Fructose 6-phosphate | cytosol | - | NL_bin_2_GM001394 | -
Glycine-cleavage complex | Dihydrolipolprotein H2S2X + Nicotinamide adenine dinucleotide → H+ + Lipoylprotein S2X + Nicotinamide adenine dinucleotide - reduced | cytosol | 1.8.1.4 | NL_bin_2_GM000455 | -
Hexokinase (D-glucose:ATP) | ATP + D-Glucose → ADP + D-Glucose 6-phosphate + H+ | cytosol | 2.7.1.1, 2.7.1.2 | NL_bin_2_GM002238 | -
Phosphoenolpyruvate carboxykinase (GTP) | GTP + Oxaloacetate → CO2 + GDP + Phosphoenolpyruvate | cytosol | 4.1.1.32 | NL_bin_2_GM001086 | -
Phosphoglycerate mutase | D-Glycerate 2-phosphate ⇌ 3-Phospho-D-glycerate | cytosol | 5.4.2.1, 5.4.2.11, 5.4.2.12 | NL_bin_2_GM001600 or NL_bin_2_GM001801 | -

Subsystem: Glycolysis / Gluconeogenesis